Cardiolipin Biosynthesis CL(11:0/i-21:0/23:0/24:0) (SMP0263262)

Organism: Mus musculus
Category: Metabolite Pathway / Metabolic

Description:
Cardiolipin (CL) is an important component of the inner mitochondrial membrane where it constitutes about 20% of the total lipid composition. It is essential for the optimal function of numerous enzymes that are involved in mitochondrial energy metabolism (Wikipedia). Cardiolipin biosynthesis occurs mainly in the mitochondria, but there also exists an alternative synthesis route for CDP-diacylglycerol that takes place in the endoplasmic reticulum. This second route may supplement this pathway. All membrane-localized enzymes are coloured dark green in the image. First, dihydroxyacetone phosphate (or glycerone phosphate) from glycolysis is used by the cytosolic enzyme glycerol-3-phosphate dehydrogenase [NAD(+)] to synthesize sn-glycerol 3-phosphate. Second, the mitochondrial outer membrane enzyme glycerol-3-phosphate acyltransferase esterifies an acyl-group to the sn-1 position of sn-glycerol 3-phosphate to form 1-acyl-sn-glycerol 3-phosphate (lysophosphatidic acid or LPA). Third, the enzyme 1-acyl-sn-glycerol-3-phosphate acyltransferase converts LPA into phosphatidic acid (PA or 1,2-diacyl-sn-glycerol 3-phosphate) by esterifying an acyl-group to the sn-2 position of the glycerol backbone. PA is then transferred to the inner mitochondrial membrane to continue cardiolipin synthesis. Fourth, magnesium-dependent phosphatidate cytidylyltransferase catalyzes the conversion of PA into CDP-diacylglycerol. Fifth, CDP-diacylglycerol--glycerol-3-phosphate 3-phosphatidyltransferase synthesizes phosphatidylglycerophosphate (PGP). Sixth, phosphatidylglycerophosphatase and protein-tyrosine phosphatase dephosphorylates PGP to form phosphatidylglycerol (PG). Last, cardiolipin synthase catalyzes the synthesis of cardiolipin by transferring a phosphatidyl group from a second CDP-diacylglycerol to PG. It requires a divalent metal cation cofactor.

References:
PMID 3027100, PMID 3755721, PMID 3015943, PMID 1721057, PMID 16682971, PMID 16141072